One subsystem of Path2Models BMID000000141851, a genome-scale metabolic model of Opitutus terrae (strain DSM 11246 / PB90-1): 20 reactions and 32 genes.
The model assigns no subsystems; reactions are grouped by the KEGG pathway of their KEGG reaction, so a group may be only a fragment of its pathway. Arrows are two-way because the pipeline did not curate directions.

1. L-Glutamate:ammonia ligase (ADP-forming), EC 6.3.1.2
   H(+) + L-glutamine zwitterion + ADP + phosphate ⇌ NH4(+) + ATP + L-glutamate  (intracellular)
   Genes: Oter_4568 or MetaCyc_GHBR_4637_MONOMER

2. L-Glutamate:NADP+ oxidoreductase (transaminating), EC 1.4.1.13
   H(+) + 2-oxoglutarate + L-glutamine zwitterion + NADPH ⇌ NADP(+) + 2 L-glutamate  (intracellular)
   Genes: Oter_0895 or Oter_0818 or Oter_3619 or Oter_3740 or Oter_2956 or Oter_3265 or Oter_3376 or MetaCyc_GHBR_904_MONOMER

3. L-glutamate:NAD+ oxidoreductase (transaminating), EC 1.4.1.14
   H(+) + NADH(2-) + 2-oxoglutarate + L-glutamine zwitterion ⇌ NAD(+) + 2 L-glutamate  (intracellular)
   Genes: Oter_0895 or Oter_0818 or Oter_3619 or Oter_3740 or Oter_2956 or Oter_3265 or Oter_3376 or MetaCyc_GHBR_904_MONOMER

4. L-glutamate:NAD+ oxidoreductase (deaminating), EC 1.4.1.2, 1.4.1.3, 1.4.1.4
   H2O + NAD(+) + L-glutamate ⇌ H(+) + NADH(2-) + NH4(+) + 2-oxoglutarate  (intracellular)
   Genes: Oter_3619 or Oter_0818 or Oter_0895 or Oter_3740

5. L-Glutamate:NADP+ oxidoreductase (deaminating), EC 1.4.1.13, 1.4.1.2, 1.4.1.3, 1.4.1.4
   H2O + NADP(+) + L-glutamate ⇌ H(+) + NH4(+) + 2-oxoglutarate + NADPH  (intracellular)
   Genes: Oter_3619 or Oter_0818 or Oter_0895 or Oter_3740 or MetaCyc_GHBR_904_MONOMER or MetaCyc_GHBR_827_MONOMER

6. L-glutamate:ferredoxin oxidoreductase (transaminating), EC 1.4.7.1
   2 H(+) + 2 reduced ferredoxin + 2-oxoglutarate + L-glutamine zwitterion ⇌ 2 oxidized ferredoxin + 2 L-glutamate  (intracellular)
   Genes: Oter_0894 or MetaCyc_GHBR_904_MONOMER or MetaCyc_GHBR_903_MONOMER

7. Ammonia:ferredoxin oxidoreductase, EC 1.7.7.1
   7 H(+) + nitrite + 6 reduced ferredoxin ⇌ NH4(+) + 6 oxidized ferredoxin + 2 H2O  (intracellular)
   Genes: Oter_1737 or Oter_4607 or Oter_4608 or MetaCyc_GHBR_1775_MONOMER

8. nitrite:ferredoxin oxidoreductase, EC 1.7.7.2
   nitrite + 2 oxidized ferredoxin + H2O ⇌ 2 reduced ferredoxin + nitrate  (intracellular)
   Genes: Oter_1740

9. nitrite:acceptor oxidoreductase, EC 1.7.99.4
   nitrite + H2O + an oxidized electron acceptor ⇌ nitrate + AH2  (intracellular)
   Genes: Oter_1740 or MetaCyc_GHBR_1778_MONOMER

10. nitrite:NAD+ oxidoreductase, EC 1.17.3.2, 1.7.1.1, 1.7.1.2
   H(+) + NADH(2-) + nitrate ⇌ nitrite + H2O + NAD(+)  (intracellular)
   Genes: Oter_1740

11. NIRBD-RXN.c, EC 1.6.6.-, 1.7.1.4
   5 H(+) + 3 NADH(2-) + nitrite ⇌ NH4(+) + 2 H2O + 3 NAD(+)  (intracellular)
   Genes: Oter_1737 or Oter_4607 or Oter_4608

12. ammonia:ferricytochrome-c oxidoreductase, EC 1.7.2.2
   6 H(+) + nitrite + 6 ferrocytochrome c ⇌ NH4(+) + 2 H2O + 6 ferricytochrome c  (intracellular)
   Genes: Oter_4607 or Oter_4608 or Oter_1737

13. nitric-oxide:ferricytochrome-c oxidoreductase, EC 1.7.2.1
   H2O + nitric oxide + ferricytochrome c ⇌ H(+) + nitrite + ferrocytochrome c  (intracellular)
   Genes: Oter_1019

14. nitrogen:ferricytochrome-c oxidoreductase (N2O-forming), EC 1.7.2.4
   H2O + 2 ferricytochrome c + dinitrogen ⇌ 2 H(+) + 2 ferrocytochrome c + dinitrogen oxide  (intracellular)
   Genes: Oter_1803

15. ethylnitronate:oxygen 2-oxidoreductase (nitrite-forming), EC 1.13.12.16
   H(+) + nitrite + H2O + flavin mononucleotide + acetaldehyde ⇌ FMNH2 + nitroethane + dioxygen  (intracellular)
   Genes: Oter_2392

16. nitric-oxide:oxidized azurin oxidoreductase, EC 1.7.2.1
   H2O + nitric oxide + an oxidized azurin ⇌ H(+) + nitrite + a reduced azurin  (intracellular)
   Genes: Oter_1019

17. nitrite:NADP+ oxidoreductase, EC 1.7.1.1, 1.7.1.2, 1.7.1.3
   H(+) + nitrate + NADPH ⇌ nitrite + H2O + NADP(+)  (intracellular)
   Genes: Oter_1740

18. Nitrite reductase (NAD(P)H), EC 1.7.1.4
   5 H(+) + nitrite + 3 NADPH ⇌ NH4(+) + 2 H2O + 3 NADP(+)  (intracellular)
   Genes: Oter_1737 or Oter_4607 or Oter_4608

19. Carbon-dioxide:ammonia ligase (ADP-forming,carbamate-phosphorylating), EC 6.3.4.16
   3 H(+) + carbamoyl phosphate(2-) + 2 ADP + phosphate ⇌ CO(2) + NH4(+) + H2O + 2 ATP  (intracellular)
   Genes: MetaCyc_GHBR_687_MONOMER or MetaCyc_GHBR_1954_MONOMER or MetaCyc_GHBR_4603_MONOMER

20. carbonate hydro-lyase (carbon-dioxide-forming), EC 1.6.5.4, 4.2.1.1
   H(+) + bicarbonate ⇌ CO(2) + H2O  (intracellular)
   Genes: Oter_2031 or Oter_2574 or Oter_3303 or MetaCyc_GHBR_2072_MONOMER or MetaCyc_GHBR_3364_MONOMER or MetaCyc_GHBR_4105_MONOMER or MetaCyc_GHBR_2627_MONOMER

Genes: Oter_0895, Oter_0818, Oter_3619, Oter_3740, Oter_2956, Oter_3265, Oter_3376, MetaCyc_GHBR_904_MONOMER, MetaCyc_GHBR_827_MONOMER, Oter_4568, MetaCyc_GHBR_4637_MONOMER, Oter_0894, MetaCyc_GHBR_903_MONOMER, Oter_1740, MetaCyc_GHBR_1778_MONOMER, Oter_2392, Oter_4607, Oter_4608, Oter_1737, MetaCyc_GHBR_1775_MONOMER, Oter_1019, Oter_1803, Oter_2031, Oter_2574, Oter_3303, MetaCyc_GHBR_2072_MONOMER, MetaCyc_GHBR_3364_MONOMER, MetaCyc_GHBR_4105_MONOMER, MetaCyc_GHBR_2627_MONOMER, MetaCyc_GHBR_687_MONOMER, MetaCyc_GHBR_1954_MONOMER, MetaCyc_GHBR_4603_MONOMER

Subsystem: Nitrogen metabolism